Path2Models BMID000000142385: Pyrimidine metabolism
Organism: Ketogulonicigenium vulgare (strain WSH-001)
57 reactions and 51 genes.
The model assigns no subsystems; reactions are grouped by the KEGG pathway of their KEGG reaction, so a group may be only a fragment of its pathway. Arrows are two-way because the pipeline did not curate directions.

1. ATP:UMP phosphotransferase (MNXR56029_i), EC 2.7.4.14, 2.7.4.22, 2.7.4.25, 2.7.4.4
   UDP + ADP <-> ATP + UMP(2-)  (intracellular)
   Genes: KVU_0597 or KVU_0529

2. UMP:diphosphate phospho-alpha-D-ribosyltransferase (MNXR56037_i), EC 2.4.2.9
   uracil + 5-phosphoribosyl diphosphate <-> diphosphate(3-) + UMP(2-)  (intracellular)
   Genes: KVU_1721

3. Orotidine-5'-phosphate:diphosphate phospho-alpha-D-ribosyl-transferase (MNXR55810_i), EC 2.4.2.10
   orotate + 5-phosphoribosyl diphosphate <-> diphosphate(3-) + orotidine 5'-phosphate(3-)  (intracellular)
   Genes: KVU_0888

4. orotidine-5'-phosphate carboxy-lyase (UMP-forming) (MNXR3967_i), EC 4.1.1.23
   H(+) + orotidine 5'-phosphate(3-) <-> CO(2) + UMP(2-)  (intracellular)
   Genes: KVU_2362

5. Uridine 5'-monophosphate phosphohydrolase (MNXR3875_i), EC 3.1.3.1, 3.1.3.2, 3.1.3.25, 3.1.3.31, 3.1.3.5, 3.1.4.16
   H2O + UMP(2-) <-> uridine + phosphate  (intracellular)
   Genes: KVU_0691 or KVU_1601 or KVU_1714

6. Cytidine aminohydrolase (MNXR1374_i), EC 3.5.4.5
   H(+) + H2O + cytidine <-> NH4(+) + uridine  (intracellular)
   Genes: KVU_0569

7. CTP aminohydrolase (MNXR1476_i), EC 3.5.4.13
   H(+) + H2O + CTP(3-) <-> UTP (3-) + NH4(+)  (intracellular)
   Genes: KVU_0871

8. UTP:ammonia ligase (ADP-forming) (MNXR1317_i), EC 6.3.4.2
   2 H(+) + CTP(3-) + ADP + phosphate <-> UTP (3-) + NH4(+) + ATP  (intracellular)
   Genes: KVU_0299

9. dCTP aminohydrolase (MNXR1475_i), EC 3.5.4.13, 3.5.4.14
   H(+) + H2O + dCTP(3-) <-> NH4(+) + dUTP(3-)  (intracellular)
   Genes: KVU_0871

10. ATP:dUDP phosphotransferase (MNXR55763_i), EC 2.7.4.6
   H(+) + ATP + dUDP <-> dUTP(3-) + ADP  (intracellular)
   Genes: KVU_1128

11. dUTP nucleotidohydrolase (MNXR1816_i), EC 3.6.1.19, 3.6.1.23
   H2O + dUTP(3-) <-> H(+) + diphosphate(3-) + dUMP  (intracellular)
   Genes: KVU_2242

12. 5,10-methylenetetrahydrofolate,NADPH:dUMP C-methyltransferase (MNXR16754_i), EC 2.1.1.148
   H(+) + (6R)-5,10-methylenetetrahydrofolate + dUMP + NADPH <-> dTMP + NADP(+) + (6S)-5,6,7,8-tetrahydrofolate  (intracellular)
   Genes: KVU_1514

13. ATP:dTMP phosphotransferase (MNXR55303_i), EC 2.7.4.12, 2.7.4.9
   dTDP + ADP <-> dTMP + ATP  (intracellular)
   Genes: KVU_1971

14. Thymidylate 5'-phosphohydrolase (MNXR3878_i), EC 3.1.3.35, 3.1.3.5
   H2O + dTMP <-> thymidine + phosphate  (intracellular)
   Genes: KVU_0691 or KVU_1601 or KVU_1714

15. ATP:thymidine 5'-phosphotransferase (MNXR5091_i), EC 2.7.1.21
   H(+) + dTMP + ADP <-> ATP + thymidine  (intracellular)
   Genes: KVU_0371

16. NADPH:oxidized-thioredoxin oxidoreductase (MNXR5117_i), EC 1.6.4.5, 1.8.1.9
   H(+) + thioredoxin disulfide + NADPH <-> thioredoxin + NADP(+)  (intracellular)
   Genes: KVU_0472

17. 2'-Deoxyuridine 5'-diphosphate:oxidized-thioredoxin 2'-oxidoreductase (MNXR55892_i), EC 1.17.4.1
   thioredoxin + UDP <-> thioredoxin disulfide + H2O + dUDP  (intracellular)
   Genes: KVU_1093 or KVU_1094

18. ATP:dUMP phosphotransferase (MNXR56041_i), EC 2.7.4.14, 2.7.4.22, 2.7.4.25, 2.7.4.4, 2.7.4.9, 2.7.4.-
   dUDP + ADP <-> dUMP + ATP  (intracellular)
   Genes: KVU_1971

19. ATP:deoxyuridine 5'-phosphotransferase (MNXR1812_i), EC 2.7.1.21, 2.7.1.76
   H(+) + dUMP + ADP <-> ATP + 2'-deoxyuridine  (intracellular)
   Genes: KVU_0371

20. Deoxycytidine aminohydrolase (MNXR1478_i), EC 3.5.4.14, 3.5.4.5
   H(+) + H2O + 2'-deoxycytidine <-> NH4(+) + 2'-deoxyuridine  (intracellular)
   Genes: KVU_0569

21. deoxyuridine:orthophosphate 2-deoxy-D-ribosyltransferase (MNXR1813_i), EC 2.4.2.1, 2.4.2.2, 2.4.2.23, 2.4.2.4
   2'-deoxyuridine + phosphate <-> uracil + 2-deoxy-alpha-D-ribose 1-phosphate(2-)  (intracellular)
   Genes: KVU_0385

22. uracil,FMNH2:oxygen oxidoreductase (uracil hydroxylating, ring-opening) (MNXR61268_i), EC 1.14.99.46
   H(+) + (Z)-3-ureidoacrylate peracid + flavin mononucleotide <-> uracil + FMNH2 + dioxygen  (intracellular)
   Genes: KVU_1293 or KVU_1872

23. uracil hydro-lyase (adding D-ribose 5-phosphate;pseudouridine-5'-phosphate-forming) (MNXR56054_i), EC 3.2.-.-, 4.2.1.70
   H2O + pseudouridine 5'-phosphate(2-) <-> uracil + D-ribose 5-phosphate  (intracellular)
   Genes: KVU_0904

24. R09983 (MNXR19160_i), EC 3.5.1.-
   H(+) + H2O + (Z)-3-aminoacrylate <-> NH4(+) + 3-oxopropanoate  (intracellular)
   Genes: KVU_1274 or KVU_1876

25. 2'-Deoxycytidine diphosphate:oxidized-thioredoxin 2'-oxidoreductase (MNXR55890_i), EC 1.17.4.1
   thioredoxin + CDP <-> thioredoxin disulfide + H2O + dCDP  (intracellular)
   Genes: KVU_1093 or KVU_1094

26. ATP:dCDP phosphotransferase (MNXR55764_i), EC 2.7.4.6
   H(+) + ATP + dCDP <-> dCTP(3-) + ADP  (intracellular)
   Genes: KVU_1128

27. Deoxycytidine triphosphate:DNA deoxynucleotidyltransferase (DNA-directed) (MNXR14584_i), EC 2.7.7.7
   diphosphate(3-) + DNA <-> dCTP(3-) + DNA  (intracellular)
   Genes: KVU_0419 or KVU_1144 or KVU_1231 or KVU_1509 or KVU_1710 or KVU_1916 or KVU_1972 or KVU_2251 or KVU_2306

28. deoxythymidine triphosphate:DNA deoxynucleotidyltransferase (DNA-directed) (MNXR14585_i), EC 2.7.7.7
   diphosphate(3-) + DNA <-> dTTP(3-) + DNA  (intracellular)
   Genes: KVU_0419 or KVU_1144 or KVU_1231 or KVU_1509 or KVU_1710 or KVU_1916 or KVU_1972 or KVU_2251 or KVU_2306

29. ATP:dTDP phosphotransferase (MNXR55761_i), EC 2.7.4.6
   H(+) + dTDP + ATP <-> dTTP(3-) + ADP  (intracellular)
   Genes: KVU_1128

30. ATP:dCMP phosphotransferase (MNXR55188_i), EC 2.7.4.14, 2.7.4.25, 2.7.4.-
   dCDP + ADP <-> dCMP(2-) + ATP  (intracellular)
   Genes: KVU_0529

31. 2'-Deoxycytidine 5'-monophosphate phosphohydrolase (MNXR3876_i), EC 3.1.3.-, 3.1.3.5
   H2O + dCMP(2-) <-> 2'-deoxycytidine + phosphate  (intracellular)
   Genes: KVU_0691 or KVU_1601 or KVU_1714

32. dCDP nucleotidohydrolase (MNXR55753_i), EC 3.6.1.12, 3.6.1.15, 3.6.1.19, 3.6.1.6, 3.6.1.9
   H2O + dCDP <-> H(+) + dCMP(2-) + phosphate  (intracellular)
   Genes: KVU_0529

33. UTP:RNA uridylyltransferase (MNXR59158_i), EC 2.7.7.48, 2.7.7.52, 2.7.7.6
   diphosphate(3-) + A 3'-phosphopolynucleotide <-> UTP (3-) + A 3'-phosphopolynucleotide  (intracellular)
   Genes: KVU_0164 or KVU_2079 or KVU_2111 or KVU_2112

34. polyribonucleotide:phosphate uridylyltransferase (MNXR59153_i), EC 2.7.7.8
   UDP + A 3'-phosphopolynucleotide <-> A 3'-phosphopolynucleotide + phosphate  (intracellular)
   Genes: KVU_2332

35. CTP:RNA cytidylyltransferase (DNA-directed) (MNXR59157_i), EC 2.7.7.48, 2.7.7.6
   A 3'-phosphopolynucleotide + CTP(3-) <-> diphosphate(3-) + A 3'-phosphopolynucleotide  (intracellular)
   Genes: KVU_0164 or KVU_2079 or KVU_2111 or KVU_2112

36. polyribonucleotide:phosphate cytidylyltransferase (MNXR59155_i), EC 2.7.7.8
   CDP + A 3'-phosphopolynucleotide <-> A 3'-phosphopolynucleotide + phosphate  (intracellular)
   Genes: KVU_2332

37. Uridine triphosphate pyrophosphohydrolase (MNXR3903_i), EC 3.1.3.31, 3.1.4.1, 3.6.1.19, 3.6.1.23, 3.6.1.8, 3.6.1.9
   H(+) + diphosphate(3-) + UMP(2-) <-> UTP (3-) + H2O  (intracellular)
   Genes: KVU_0883 or KVU_2242

38. ATP:UDP phosphotransferase (MNXR55759_i), EC 2.7.4.6
   H(+) + UDP + ATP <-> UTP (3-) + ADP  (intracellular)
   Genes: KVU_1128

39. UTP:L-glutamine amido-ligase (ADP-forming) (MNXR32700_i), EC 6.3.4.2
   2 H(+) + CTP(3-) + ADP + L-glutamate + phosphate <-> UTP (3-) + H2O + ATP + L-glutamine zwitterion  (intracellular)
   Genes: KVU_0299

40. hydrogen-carbonate:L-glutamine amido-ligase (ADP-forming, carbamate-phosphorylating) (MNXR33037_i), EC 6.3.5.5
   H2O + 2 ATP + L-glutamine zwitterion + bicarbonate <-> 2 H(+) + carbamoyl phosphate(2-) + 2 ADP + L-glutamate + phosphate  (intracellular)
   Genes: KVU_0516

41. carbamoyl-phosphate:L-aspartate carbamoyltransferase (MNXR856_i), EC 2.1.3.2
   H(+) + N-carbamoyl-L-aspartate(2-) + phosphate <-> carbamoyl phosphate(2-) + L-aspartate(1-)  (intracellular)
   Genes: KVU_0141

42. CTP diphosphohydrolase (diphosphate-forming) (MNXR3899_i), EC 3.6.1.-, 3.6.1.19, 3.6.1.8
   H2O + CTP(3-) <-> H(+) + diphosphate(3-) + CMP  (intracellular)
   Genes: KVU_0883

43. UDP-glucose glucophosphohydrolase (MNXR39729_i), EC 3.6.1.45, 3.6.1.8, 3.6.1.9
   H2O + UDP-D-glucose(2-) <-> 2 H(+) + UMP(2-) + alpha-D-glucose 1-phosphate(2-)  (intracellular)
   Genes: KVU_0883

44. (S)-dihydroorotate:fumarate oxidoreductase (MNXR9364_i), EC 1.3.98.1
   orotate + succinate(2-) <-> (S)-dihydroorotate + fumarate(2-)  (intracellular)
   Genes: KVU_1716

45. (S)-dihydroorotate amidohydrolase (MNXR1576_i), EC 3.5.2.3
   H2O + (S)-dihydroorotate <-> H(+) + N-carbamoyl-L-aspartate(2-)  (intracellular)
   Genes: KVU_0140 or KVU_0559 or KVU_0889

46. (S)-dihydroorotate:quinone oxidoreductase (MNXR59294_i), EC 1.3.5.2
   orotate + a quinol <-> a quinone + (S)-dihydroorotate  (intracellular)
   Genes: KVU_1716

47. (S)-dihydroorotate:NAD+ oxidoreductase (MNXR5700_i), EC 1.3.1.14, 1.3.3.2, 1.3.99.11
   H(+) + NADH(2-) + orotate <-> (S)-dihydroorotate + NAD(+)  (intracellular)
   Genes: KVU_1716

48. 5,6-Dihydrouracil amidohydrolase (MNXR1580_i), EC 3.5.2.2
   H2O + 5,6-dihydrouracil <-> H(+) + N-carbamoyl-beta-alaninate  (intracellular)
   Genes: KVU_0522 or KVU_PB0055

49. ATP:CDP phosphotransferase (MNXR55760_i), EC 2.7.4.3, 2.7.4.6
   H(+) + CDP + ATP <-> CTP(3-) + ADP  (intracellular)
   Genes: KVU_1128

50. ATP:CMP phosphotransferase (MNXR55182_i), EC 2.7.4.14, 2.7.4.25, 2.7.4.3
   CDP + ADP <-> ATP + CMP  (intracellular)
   Genes: KVU_0529

51. Cytidine-5'-monophosphate phosphohydrolase (MNXR3877_i), EC 3.1.3.1, 3.1.3.2, 3.1.3.5
   H2O + CMP <-> cytidine + phosphate  (intracellular)
   Genes: KVU_0691 or KVU_1601 or KVU_1714

52. 5,6-Dihydrothymine amidohydrolase (MNXR55230_i), EC 3.5.2.2
   H2O + 5,6-dihydrothymine <-> H(+) + 3-ureido-isobutyrate  (intracellular)
   Genes: KVU_0522 or KVU_PB0055

53. 2',3'-Cyclic UMP 3'-nucleotidohydrolase (MNXR34_i), EC 3.1.4.16
   H2O + 2',3'-cyclic UMP <-> H(+) + 3'-UMP  (intracellular)
   Genes: KVU_0638

54. 2',3'-Cyclic CMP 3'-nucleotidohydrolase (MNXR35_i), EC 3.1.4.16
   H2O + 2',3'-cyclic CMP <-> H(+) + 3'-CMP  (intracellular)
   Genes: KVU_0638

55. (Z)-3-ureidoacrylate-peracid amidohydrolase (MNXR19130_i), EC 3.5.1.-, 3.5.1.110
   H2O + (Z)-3-ureidoacrylate peracid <-> H(+) + (Z)-3-aminoperacrylic acid + carbamate  (intracellular)
   Genes: KVU_1873

56. R09982 (MNXR19159_i)
   (Z)-3-aminoperacrylic acid <-> (Z)-3-aminoacrylate  (intracellular)
   Genes: KVU_1874

57. Ureidoacrylate amidohydrolase (MNXR19157_i), EC 3.5.1.110
   H2O + (Z)-3-ureidoacrylate <-> H(+) + (Z)-3-aminoacrylate + carbamate  (intracellular)
   Genes: KVU_1873